1,3-propanediol biosynthesis (engineered) in Edwardsiella tarda
Subsystem of Generated by homology with MetaCyc database (JunGeng/Microbiota-D3), a genome-scale metabolic model of Edwardsiella tarda. It holds 5 reactions and 7 genes.

1. 1,3-propanediol dehydrogenase
   1,3-propanediol + NADP+ ⇌ 3-hydroxypropionaldehyde + NADPH + H+  (system)
   Genes: WP_005284603.1
   Rhea 35602

2. glucokinase;alpha-D-glucopyranose 6-kinase;ATP:D-glucose 6-phosphotransferase;hexokinase, EC 2.7.1.1, 2.7.1.2
   ATP + D-Glucose → ADP + D-glucose-6-phosphate + H+  (system)
   Genes: nagC [WP_005289054.1] or mlc [WP_035594988.1] or WP_035610736.1
   Rhea 17825; KEGG R01786, R00299

3. phosphohexose isomerase;phosphoglucose isomerase;glucose-6-phosphate isomerase;Glucose-6-phosphate isomerase;glucose 6-phosphate isomerase, EC 5.3.1.9
   D-glucose-6-phosphate ⇌ beta-D-fructofuranose 6-phosphate  (system)
   Genes: pgi [WP_005280751.1]
   Rhea 11819; KEGG R00771

4. 6-phosphofructokinase;6-phosphofructose kinase, EC 2.7.1.11
   ATP + beta-D-fructofuranose 6-phosphate → ADP + beta-D-fructose 1,6-bisphosphate + H+  (system)
   Genes: pfkA [WP_005290977.1]
   Rhea 16110; KEGG R00756

5. fructose-bisphosphate aldolase;fructose-1,6-bisphosphate aldolase;D-fructose-1,6-bisphosphate D-glyceraldehyde-3-phosphate-lyase (glycerone-phosphate-forming);fructose bisphosphate aldolase;D-fructose 1,6-bisphosphate aldolase, EC 4.1.2.13
   beta-D-fructose 1,6-bisphosphate ⇌ glycerone phosphate + D-glyceraldehyde 3-phosphate  (system)
   Genes: fbaA [WP_005296332.1]
   Rhea 14732; KEGG R01068